Path2Models BMID000000141961: genome-scale metabolic model of Methanobacterium sp. (strain AL-21)
Generated automatically from KEGG and MetaCyc with the SuBliMinaL Toolbox for the Path2Models project (PMID 24180668). The file also holds 1064 placeholder transport steps without genes, one for each metabolite, which are not listed.

The model has 942 reactions, 2068 metabolites and 1053 genes. Metabolites by compartment: intracellular 1018, extracellular 1017, biomass 33.
The model assigns no subsystems; reactions are grouped by the KEGG pathway of their KEGG reaction, so a group may be only a fragment of its pathway. Arrows are two-way because the pipeline did not curate directions.

Subsystems (reactions, genes):
- Reactions with no subsystem: 316, 319
- Purine metabolism: 65, 93
- Methane metabolism: 48, 154
- Pyrimidine metabolism: 46, 68
- Porphyrin and chlorophyll metabolism: 40, 49
- Arginine and proline metabolism: 34, 47
- Cysteine and methionine metabolism: 31, 38
- Phenylalanine, tyrosine and tryptophan biosynthesis: 30, 41
- Pyruvate metabolism: 28, 53
- Aminoacyl-tRNA biosynthesis: 28, 48
- Glycolysis / Gluconeogenesis: 26, 50
- Valine, leucine and isoleucine biosynthesis: 24, 27
- Alanine, aspartate and glutamate metabolism: 23, 48
- Carbon fixation pathways in prokaryotes: 21, 52
- Glycine, serine and threonine metabolism: 20, 36
- Citrate cycle (TCA cycle): 20, 41
- Lysine biosynthesis: 19, 26
- Amino sugar and nucleotide sugar metabolism: 16, 34
- Pentose phosphate pathway: 15, 20
- Valine, leucine and isoleucine degradation: 15, 20
- One carbon pool by folate: 15, 10
- Nicotinate and nicotinamide metabolism: 15, 15
- Pantothenate and CoA biosynthesis: 14, 22
- Terpenoid backbone biosynthesis: 13, 16
- Nitrogen metabolism: 13, 36
- Riboflavin metabolism: 13, 25
- Carbon fixation in photosynthetic organisms: 12, 19
- Glyoxylate and dicarboxylate metabolism: 12, 18
- Fructose and mannose metabolism: 10, 12
- Ubiquinone and other terpenoid-quinone biosynthesis: 10, 16
- Glycerophospholipid metabolism: 10, 13
- Histidine metabolism: 10, 20
- Butanoate metabolism: 9, 29
- Thiamine metabolism: 9, 9
- Propanoate metabolism: 8, 13
- Starch and sucrose metabolism: 7, 13
- Tyrosine metabolism: 7, 5
- Phenylalanine metabolism: 7, 12
- Selenocompound metabolism: 7, 8
- Streptomycin biosynthesis: 7, 14
- Folate biosynthesis: 7, 8
- C5-Branched dibasic acid metabolism: 6, 15
- Inositol phosphate metabolism: 5, 6
- Peptidoglycan biosynthesis: 5, 8
- Taurine and hypotaurine metabolism: 5, 4
- Galactose metabolism: 4, 9
- Fatty acid degradation: 4, 3
- Isoquinoline alkaloid biosynthesis: 4, 4
- Polyketide sugar unit biosynthesis: 4, 10
- D-Glutamine and D-glutamate metabolism: 4, 13
- Benzoate degradation: 3, 10
- Cyanoamino acid metabolism: 3, 8
- Sulfur metabolism: 3, 6
- Glucosinolate biosynthesis: 3, 2
- Pentose and glucuronate interconversions: 2, 6
- Fatty acid elongation: 2, 2
- Synthesis and degradation of ketone bodies: 2, 2
- Lysine degradation: 2, 2
- Tryptophan metabolism: 2, 2
- Novobiocin biosynthesis: 2, 4
- Tropane, piperidine and pyridine alkaloid biosynthesis: 2, 5
- Vitamin B6 metabolism: 2, 3
- Biotin metabolism: 2, 1
- Glutathione metabolism: 2, 4
- Monoterpenoid biosynthesis: 2, 0
- Ascorbate and aldarate metabolism: 1, 4
- Fatty acid biosynthesis: 1, 1
- Betalain biosynthesis: 1, 1
- Dioxin degradation: 1, 3
- Benzoxazinoid biosynthesis: 1, 4
- Biosynthesis of vancomycin group antibiotics: 1, 4
- Nitrotoluene degradation: 1, 10
- Biosynthesis of unsaturated fatty acids: 1, 1
- N-Glycan biosynthesis: 1, 2
- Various types of N-glycan biosynthesis: 1, 2
- Xylene degradation: 1, 3
- beta-Alanine metabolism: 1, 2
- Chloroalkane and chloroalkene degradation: 1, 11
- Butirosin and neomycin biosynthesis: 1, 7
- Primary bile acid biosynthesis: 1, 1

Biomass reaction BIOMASS_REACTION: glycine + L-tyrosine zwitterion + L-aspartate(1-) + L-lysinium(1+) + L-threonine zwitterion + L-isoleucine zwitterion + L-leucine zwitterion + L-valine zwitterion + L-argininium(1+) + L-asparagine zwitterion + glutamate(1-) + L-glutamine zwitterion + L-proline + L-histidine zwitterion + L-alanine zwitterion + L-serine + L-cysteine zwitterion + L-methionine zwitterion + L-phenylalanine + L-tryptophan zwitterion + AMP + GMP(3-) + CMP + UMP(2-) + dAMP + dGMP(2-) + dCMP(2-) + dTMP + glycogen + ATP => ADP + phosphate + biomass